# Biosynthesis of secondary metabolites - Amycolatopsis mediterranei U32 (part 3 of 3)
KEGG pathway amd01110
Organism: Amycolatopsis mediterranei U32 (Prokaryotes > Bacteria > Actinomycetota > Amycolatopsis)
The steps and any description are KEGG's general ones. This genome's genes are matched to them by orthology.

Further reactions:
  S-Adenosylmethioninamine + Putrescine <=> Spermidine. S-Adenosylmethioninamine + Putrescine <=> 5'-Methylthioadenosine + Spermidine (R01920, EC 2.5.1.16). Catalysed by spermidine synthase: speE (AMED_5150).
  sn-Glycerol 3-phosphate <=> Glycerone phosphate. sn-Glycerol 3-phosphate + NAD+ <=> Glycerone phosphate + NADH + H+ (R00842, EC 1.1.1.94). Catalysed by glycerol-3-phosphate dehydrogenase (NAD(P)+): gpsA (AMED_1731).
  sn-Glycerol 3-phosphate <=> Glycerone phosphate. sn-Glycerol 3-phosphate + NADP+ <=> Glycerone phosphate + NADPH + H+ (R00844, EC 1.1.1.94). Catalysed by glycerol-3-phosphate dehydrogenase (NAD(P)+): gpsA.
  sn-Glycerol 3-phosphate <=> Glycerone phosphate. sn-Glycerol 3-phosphate + FAD <=> Glycerone phosphate + FADH2 (R00848, EC 1.1.5.3). Catalysed by glycerol-3-phosphate dehydrogenase: glpA (AMED_0927), glpA (AMED_4415), glpA (AMED_8419).
  D-Ribulose 5-phosphate <=> D-Xylulose 5-phosphate (R01529, EC 5.1.3.1). Catalysed by ribulose-phosphate 3-epimerase: rpe (AMED_2771).
  2-Polyprenyl-6-methoxy-1,4-benzoquinone <=> 2-Polyprenyl-3-methyl-6-methoxy-1,4-benzoquinone. 2-Polyprenyl-6-methoxy-1,4-benzoquinone + S-Adenosyl-L-methionine <=> 2-Polyprenyl-3-methyl-6-methoxy-1,4-benzoquinone + S-Adenosyl-L-homocysteine (R08774). Catalysed by demethylmenaquinone methyltransferase / 2-methoxy-6-polyprenyl-1,4-benzoquinol methylase: ubiE.
  D-Fructose 6-phosphate <=> D-Fructose 1,6-bisphosphate. ATP + D-Fructose 6-phosphate <=> ADP + D-Fructose 1,6-bisphosphate (R00756, EC 2.7.1.11). Catalysed by ATP-dependent phosphofructokinase / diphosphate-dependent phosphofructokinase: pfk (AMED_2460).
  D-Fructose 1,6-bisphosphate <=> Glycerone phosphate + D-Glyceraldehyde 3-phosphate (R01068, EC 4.1.2.13). Catalysed by fructose-bisphosphate aldolase, class II: fbaA (AMED_3923), fbaA (AMED_9110).
  D-Glyceraldehyde 3-phosphate <=> Glycerone phosphate (R01015, EC 5.3.1.1). Catalysed by triosephosphate isomerase (TIM): tpiA (AMED_2800).
  D-Glyceraldehyde 3-phosphate <=> 3-Phospho-D-glyceroyl phosphate. D-Glyceraldehyde 3-phosphate + Orthophosphate + NAD+ <=> 3-Phospho-D-glyceroyl phosphate + NADH + H+ (R01061, EC 1.2.1.12). Catalysed by glyceraldehyde 3-phosphate dehydrogenase (phosphorylating): gapA (AMED_2798).
  D-Glyceraldehyde 3-phosphate + D-Fructose 6-phosphate <=> D-Erythrose 4-phosphate + D-Xylulose 5-phosphate. D-Fructose 6-phosphate + D-Glyceraldehyde 3-phosphate <=> D-Erythrose 4-phosphate + D-Xylulose 5-phosphate (R01067, EC 2.2.1.1). Catalysed by transketolase: AMED_0651, AMED_0652, AMED_2262, AMED_2263, tktA (AMED_2809).
  D-Glyceraldehyde 3-phosphate + Sedoheptulose 7-phosphate <=> D-Xylulose 5-phosphate + D-Ribose 5-phosphate. Sedoheptulose 7-phosphate + D-Glyceraldehyde 3-phosphate <=> D-Ribose 5-phosphate + D-Xylulose 5-phosphate (R01641, EC 2.2.1.1). Catalysed by transketolase: AMED_0651, AMED_0652, AMED_2262, AMED_2263, tktA.
  D-Ribose 5-phosphate <=> 5-Phospho-alpha-D-ribose 1-diphosphate. ATP + D-Ribose 5-phosphate <=> AMP + 5-Phospho-alpha-D-ribose 1-diphosphate (R01049, EC 2.7.6.1). Catalysed by ribose-phosphate pyrophosphokinase: prsA (AMED_0082), prsA (AMED_8235).
  D-Ribose 5-phosphate <=> D-Ribulose 5-phosphate (R01056, EC 5.3.1.6). Catalysed by ribose 5-phosphate isomerase B: rpiB (AMED_6811).
  D-Glyceraldehyde 3-phosphate + Sedoheptulose 7-phosphate <=> D-Erythrose 4-phosphate + D-Fructose 6-phosphate. Sedoheptulose 7-phosphate + D-Glyceraldehyde 3-phosphate <=> D-Erythrose 4-phosphate + D-Fructose 6-phosphate (R08575, EC 2.2.1.2). Catalysed by transaldolase: talA (AMED_2808).
  D-Fructose 6-phosphate <=> D-Fructose 1,6-bisphosphate. D-Fructose 1,6-bisphosphate + H2O <=> D-Fructose 6-phosphate + Orthophosphate (R00762, EC 3.1.3.11). Catalysed by fructose-1,6-bisphosphatase II: glpX (AMED_8059).
  D-Fructose 6-phosphate <=> D-Fructose 1,6-bisphosphate. Diphosphate + D-Fructose 6-phosphate <=> Orthophosphate + D-Fructose 1,6-bisphosphate (R00764, EC 2.7.1.90). Catalysed by ATP-dependent phosphofructokinase / diphosphate-dependent phosphofructokinase: pfk.
  L-2-Aminoadipate <=> 2-Oxoadipate. L-2-Aminoadipate + 2-Oxoglutarate <=> 2-Oxoadipate + L-Glutamate (R01939, EC 2.6.1.39). Catalysed by 2-aminoadipate transaminase: avtA.
  2-Oxoadipate <=> Glutaryl-CoA. 2-Oxoadipate + CoA + NAD+ <=> Glutaryl-CoA + CO2 + NADH + H+ (R01933, EC 1.2.1.-). Catalysed by dihydrolipoyl dehydrogenase: pdhD.
  Glutaryl-CoA <=> Crotonoyl-CoA. Glutaryl-CoA + Electron-transferring flavoprotein <=> Crotonoyl-CoA + Reduced electron-transferring flavoprotein + CO2 (R02488, EC 1.3.8.6). Catalysed by glutaryl-CoA dehydrogenase: gcdH (AMED_2266), gcdH (AMED_6370), gcdH (AMED_6469).
  Cephalosporin C <=> (7R)-7-(5-Carboxy-5-oxopentanoyl)aminocephalosporinate. Cephalosporin C + H2O + Oxygen <=> (7R)-7-(5-Carboxy-5-oxopentanoyl)aminocephalosporinate + Ammonia + Hydrogen peroxide (R07400, EC 1.4.3.3). Catalysed by D-amino-acid oxidase: AMED_2680.
  Indole <=> L-Tryptophan. L-Serine + Indole <=> L-Tryptophan + H2O (R00674, EC 4.2.1.20). Catalysed by tryptophan synthase alpha chain: trpA; tryptophan synthase beta chain: trpB; tryptophan synthase beta chain: trpB.
  S-Adenosyl-L-methionine <=> S-Adenosylmethioninamine. S-Adenosyl-L-methionine + H+ <=> S-Adenosylmethioninamine + CO2 (R00178, EC 4.1.1.50). Catalysed by S-adenosylmethionine decarboxylase: speD (AMED_5151).
  L-Arginine <=> Urea + L-Ornithine. L-Arginine + H2O <=> L-Ornithine + Urea (R00551, EC 3.5.3.1). Catalysed by arginase: rocF (AMED_1762).
  Urea <=> Urea-1-carboxylate. ATP + Urea + HCO3- <=> ADP + Orthophosphate + Urea-1-carboxylate (R00774, EC 6.3.4.6). Catalysed by urea/guanidine carboxylase: AMED_2635.
  Urea-1-carboxylate <=> CO2. Urea-1-carboxylate + H2O <=> 2 CO2 + 2 Ammonia (R00005, EC 3.5.1.54). Catalysed by allophanate hydrolase: amiE (AMED_2634).
  L-Arginine <=> L-Citrulline. L-Arginine + H2O <=> L-Citrulline + Ammonia (R00552, EC 3.5.3.6). Catalysed by arginine deiminase: arcA (AMED_0148).
  L-Arginine <=> Agmatine. L-Arginine <=> Agmatine + CO2 (R00566, EC 4.1.1.19). Catalysed by arginine decarboxylase: ldcC (AMED_7450); arginine decarboxylase: ldcC (AMED_4303).
  Propanoyl-CoA <=> (S)-Methylmalonyl-CoA. ATP + Propanoyl-CoA + HCO3- <=> ADP + Orthophosphate + (S)-Methylmalonyl-CoA (R01859, EC 6.4.1.3). Catalysed by propionyl-CoA carboxylase beta subunit: AMED_3369; acetyl-CoA/propionyl-CoA/long-chain acyl-CoA carboxylase, biotin carboxylase, biotin carboxyl carrier protein: AMED_0934; propionyl-CoA/long-chain acyl-CoA carboxylase carboxyl transferase subunit: AMED_0946; acyl-CoA carboxylase epsilon subunit: AMED_0945.
  Prephenate <=> 3-(4-Hydroxyphenyl)pyruvate. Prephenate + NAD+ <=> 3-(4-Hydroxyphenyl)pyruvate + CO2 + NADH + H+ (R01728, EC 1.3.1.12). Catalysed by prephenate dehydrogenase: AMED_0310.
  Isocitrate <=> Oxalosuccinate. Isocitrate + NADP+ <=> Oxalosuccinate + NADPH + H+ (R01899, EC 1.1.1.42). Catalysed by isocitrate dehydrogenase: icd (AMED_0833).
  Oxalosuccinate <=> 2-Oxoglutarate. Oxalosuccinate <=> 2-Oxoglutarate + CO2 (R00268, EC 1.1.1.42). Catalysed by isocitrate dehydrogenase: icd.
  (S)-Malate <=> Fumarate. (S)-Malate <=> Fumarate + H2O (R01082, EC 4.2.1.2). Catalysed by fumarate hydratase, class I: AMED_2567; fumarate hydratase subunit alpha: fumA (AMED_7278); fumarate hydratase subunit beta: fumB (AMED_7279); fumarate hydratase, class II: fumC (AMED_8062).
  alpha-D-Glucose 6-phosphate <=> beta-D-Glucose 6-phosphate (R02739, EC 5.3.1.9). Catalysed by glucose-6-phosphate isomerase: pgi (AMED_2807).
  beta-D-Glucose 6-phosphate <=> D-Glucono-1,5-lactone 6-phosphate. beta-D-Glucose 6-phosphate + NADP+ <=> D-Glucono-1,5-lactone 6-phosphate + NADPH + H+ (R02736, EC 1.1.1.363, 1.1.1.49). Catalysed by glucose-6-phosphate 1-dehydrogenase: zwf (AMED_2806).
  D-Glucono-1,5-lactone 6-phosphate <=> 6-Phospho-D-gluconate. D-Glucono-1,5-lactone 6-phosphate + H2O <=> 6-Phospho-D-gluconate (R02035, EC 3.1.1.31). Catalysed by 6-phosphogluconolactonase: pgl (AMED_2804); 6-phosphogluconolactonase: AMED_6066, AMED_9070.
  6-Phospho-D-gluconate <=> D-Ribulose 5-phosphate. 6-Phospho-D-gluconate + NADP+ <=> D-Ribulose 5-phosphate + CO2 + NADPH + H+ (R01528, EC 1.1.1.44). Catalysed by 6-phosphogluconate dehydrogenase: gnd (AMED_0003), gnd (AMED_0394).
  6-Phospho-D-gluconate <=> D-Ribulose 5-phosphate. 6-Phospho-D-gluconate + NAD+ <=> D-Ribulose 5-phosphate + CO2 + NADH + H+ (R10221, EC 1.1.1.343). Catalysed by 6-phosphogluconate dehydrogenase: gnd.
  beta-D-Glucose 6-phosphate <=> D-Glucono-1,5-lactone 6-phosphate. beta-D-Glucose 6-phosphate + NAD+ <=> D-Glucono-1,5-lactone 6-phosphate + NADH + H+ (R10907, EC 1.1.1.363). Catalysed by glucose-6-phosphate 1-dehydrogenase: zwf.
  alpha-D-Glucose 6-phosphate <=> beta-D-Fructose 6-phosphate (R02740, EC 5.3.1.9). Catalysed by glucose-6-phosphate isomerase: pgi.
  alpha-D-Glucose 6-phosphate <=> D-Fructose 6-phosphate (R13199, EC 5.3.1.9). Catalysed by glucose-6-phosphate isomerase: pgi.
  D-Glucose 6-phosphate <=> D-Glucose. ATP + D-Glucose <=> ADP + D-Glucose 6-phosphate (R00299, EC 2.7.1.2). Catalysed by glucokinase: glk (AMED_2451), glk (AMED_7041).
  D-Glucono-1,5-lactone <=> D-Gluconic acid. D-Glucono-1,5-lactone + H2O <=> D-Gluconic acid (R01519, EC 3.1.1.17). Catalysed by gluconolactonase: AMED_1802, AMED_3911.
  D-Gluconic acid <=> 6-Phospho-D-gluconate. ATP + D-Gluconic acid <=> ADP + 6-Phospho-D-gluconate (R01737, EC 2.7.1.12). Catalysed by gluconokinase: gntK (AMED_1163).
  D-Glucose 6-phosphate <=> D-Fructose 6-phosphate (R00771, EC 5.3.1.9). Catalysed by glucose-6-phosphate isomerase: pgi.
  D-Glucose 6-phosphate <=> 1D-myo-Inositol 3-phosphate (R07324, EC 5.5.1.4). Catalysed by myo-inositol-1-phosphate synthase: AMED_9284.
  1D-myo-Inositol 3-phosphate <=> myo-Inositol. 1D-myo-Inositol 3-phosphate + H2O <=> myo-Inositol + Orthophosphate (R01187, EC 3.1.3.25). Catalysed by myo-inositol-1(or 4)-monophosphatase: suhB (AMED_0513), suhB (AMED_2603), suhB (AMED_4055), suhB (AMED_8345).
  myo-Inositol <=> 2,4,6/3,5-Pentahydroxycyclohexanone. myo-Inositol + NAD+ <=> 2,4,6/3,5-Pentahydroxycyclohexanone + NADH + H+ (R01183, EC 1.1.1.18). Catalysed by myo-inositol 2-dehydrogenase / D-chiro-inositol 1-dehydrogenase: iolG (AMED_1890).
  Starch <=> D-Glucose 1-phosphate. Starch + Orthophosphate <=> Amylose + D-Glucose 1-phosphate (R02111, EC 2.4.1.1). Catalysed by glycogen phosphorylase: glgP (AMED_1604); 4-alpha-glucanotransferase: malQ (AMED_2591).
  Starch <=> Maltose + Dextrin. Starch <=> Dextrin + Maltose (R02112, EC 3.2.1.1). Catalysed by maltose alpha-D-glucosyltransferase / alpha-amylase: AMED_2597.
  Maltodextrin <=> Maltose. Maltodextrin + H2O <=> Maltose (R11262, EC 3.2.1.1). Catalysed by maltose alpha-D-glucosyltransferase / alpha-amylase: AMED_2597.
  alpha,alpha-Trehalose <=> D-Glucose. alpha,alpha-Trehalose + Orthophosphate <=> D-Glucose + beta-D-Glucose 1-phosphate (R02727, EC 2.4.1.64). Catalysed by alpha,alpha-trehalose phosphorylase: AMED_2978.
  L-Homoserine <=> O-Succinyl-L-homoserine. Succinyl-CoA + L-Homoserine <=> CoA + O-Succinyl-L-homoserine (R01777, EC 2.3.1.46). Catalysed by homoserine O-acetyltransferase/O-succinyltransferase: metX (AMED_7928).
  O-Succinyl-L-homoserine <=> Succinate + L-Cystathionine. O-Succinyl-L-homoserine + L-Cysteine <=> L-Cystathionine + Succinate (R03260, EC 2.5.1.48). Catalysed by cystathionine gamma-synthase: metB (AMED_0062), metB (AMED_8104).
  Succinate <=> Succinyl-CoA. ATP + Succinate + CoA <=> ADP + Orthophosphate + Succinyl-CoA (R00405, EC 6.2.1.5). Catalysed by succinyl-CoA synthetase alpha subunit: sucD (AMED_0803), sucD (AMED_4569); succinyl-CoA synthetase beta subunit: sucC (AMED_0802), sucC (AMED_4570).
  Succinate <=> Fumarate. Quinone + Succinate <=> Hydroquinone + Fumarate (R02164, EC 1.3.5.1). Catalysed by succinate dehydrogenase flavoprotein subunit: sdhA (AMED_0850), sdhA (AMED_2352), sdhA (AMED_3220); succinate dehydrogenase iron-sulfur subunit: sdhB (AMED_0849), sdhB (AMED_2353), sdhB (AMED_3221); succinate dehydrogenase cytochrome b subunit: sdhC (AMED_0852), sdhC (AMED_3219); succinate dehydrogenase membrane anchor subunit: sdhD (AMED_0851).
  L-Threonine <=> Glycine. L-Threonine <=> Glycine + Acetaldehyde (R00751, EC 4.1.2.48). Catalysed by threonine aldolase: ltaA (AMED_4759), ltaA (AMED_9075).
  L-Threonine <=> 2-Oxobutanoate. L-Threonine <=> 2-Oxobutanoate + Ammonia (R00996, EC 4.3.1.19). Catalysed by threonine dehydratase: ilvA.
  dTDP-3-amino-2,3,6-trideoxy-C-methyl-D-erythro-hexopyranos-4-ulose <=> dTDP-L-4-oxovancosamine (R06628, EC 5.1.3.-). Catalysed by 5-epimerase: rfbC.
  dTDP-3-amino-2,3,6-trideoxy-4-keto-D-glucose <=> dTDP-3-amino-4-oxo-2,3,6-trideoxy-L-allose (R11138). Catalysed by 5-epimerase: rfbC.
  gamma-Carotene <=> Chlorobactene. gamma-Carotene + 2 Acceptor <=> Chlorobactene + 2 Reduced acceptor (R07541, EC 1.3.99.39). Catalysed by carotenoid phi-ring synthase / carotenoid chi-ring synthase: crtU (AMED_4070).
  beta-Citronellol <=> (R)-(+)-Citronellal. beta-Citronellol + NAD+ <=> (R)-(+)-Citronellal + NADH + H+ (R10125, EC 1.1.1.-). Catalysed by citronellol/citronellal dehydrogenase: AMED_2890.
  Penicillin <=> Penicilloic acid. Penicillin + H2O <=> Penicilloic acid (R06363, EC 3.5.2.6). Catalysed by beta-lactamase class A: AMED_3461, AMED_5122, ampC (AMED_5124), ampC (AMED_6962).
  Fe-coproporphyrin III <=> Coproporphyrin III. Fe-coproporphyrin III + 2 H+ <=> Coproporphyrin III + Fe2+ (R11329, EC 4.99.1.9). Catalysed by protoporphyrin/coproporphyrin ferrochelatase: hemH.
  Aminofructose 6-phosphate <=> Iminoerythrose 4-phosphate. Aminofructose 6-phosphate + D-Ribose 5-phosphate <=> Iminoerythrose 4-phosphate + Sedoheptulose 7-phosphate (R06590, EC 2.2.1.1). Catalysed by transketolase: AMED_0651, AMED_0652, AMED_2262, AMED_2263, tktA.
  Iminoerythrose 4-phosphate <=> AminoDAHP. Iminoerythrose 4-phosphate + Phosphoenolpyruvate + H2O <=> AminoDAHP + Orthophosphate (R06591). Catalysed by 3,4-Dideoxy-4-amino-D-arabino-heptulosonate 7-phosphate synthase: rifH (AMED_0625).
  AminoDAHP <=> AminoDHQ. AminoDAHP <=> AminoDHQ + Orthophosphate (R06592). Catalysed by 5-deoxy-5-amino-3-dehydroquinate synthase: rifG (AMED_0624).
  AminoDHQ <=> 5-Amino-5-deoxy-3-dehydroshikimate. AminoDHQ <=> 5-Amino-5-deoxy-3-dehydroshikimate + H2O (R06593). Catalysed by 5-deoxy-5-amino-3-dehydroquinate dehydratase: rifJ (AMED_0654).
  5-Amino-5-deoxy-3-dehydroshikimate <=> 3-Amino-5-hydroxybenzoate. 5-Amino-5-deoxy-3-dehydroshikimate <=> 3-Amino-5-hydroxybenzoate + H2O (R06595, EC 4.2.1.144). Catalysed by 3-amino-5-hydroxybenzoate synthase: rifK (AMED_0627).
  Kanosamine <=> Kanosamine 6-phosphate. ATP + Kanosamine <=> ADP + Kanosamine 6-phosphate (R06588, EC 2.7.1.179). Catalysed by kanosamine 6-kinase: rifN (AMED_0630).
  AMP <=> ADP. ATP + AMP <=> 2 ADP (R00127, EC 2.7.4.3). Catalysed by adenylate kinase: adk (AMED_0700).
  IMP <=> 1-(5'-Phosphoribosyl)-5-formamido-4-imidazolecarboxamide. IMP + H2O <=> 1-(5'-Phosphoribosyl)-5-formamido-4-imidazolecarboxamide (R01127, EC 3.5.4.10). Catalysed by phosphoribosylaminoimidazolecarboxamide formyltransferase / IMP cyclohydrolase: purH (AMED_0807).
  IMP <=> Xanthosine 5'-phosphate. IMP + NAD+ + H2O <=> Xanthosine 5'-phosphate + NADH + H+ (R01130, EC 1.1.1.205). Catalysed by IMP dehydrogenase: guaB (AMED_0771), guaB (AMED_0773).
  Xanthosine 5'-phosphate <=> Xanthine. Xanthosine 5'-phosphate + Diphosphate <=> Xanthine + 5-Phospho-alpha-D-ribose 1-diphosphate (R02142, EC 2.4.2.8). Catalysed by hypoxanthine phosphoribosyltransferase: hpt (AMED_8753).
  Xanthosine 5'-phosphate <=> Xanthosine. Xanthosine 5'-phosphate + H2O <=> Xanthosine + Orthophosphate (R02719, EC 3.1.3.5). Catalysed by 5'-nucleotidase: AMED_9190; 5'-nucleotidase: nagD (AMED_8509); 5'/3'-nucleotidase: surE (AMED_3446), surE (AMED_7816).
  Xanthosine <=> Xanthine. Xanthosine + Orthophosphate <=> Xanthine + alpha-D-Ribose 1-phosphate (R02297, EC 2.4.2.1). Catalysed by purine-nucleoside phosphorylase: punA (AMED_0908).
  L-Asparagine <=> L-Aspartate. L-Asparagine + H2O <=> L-Aspartate + Ammonia (R00485, EC 3.5.1.1). Catalysed by L-asparaginase: ansA (AMED_1733).
  Sulfate <=> Adenylyl sulfate. ATP + Sulfate <=> Diphosphate + Adenylyl sulfate (R00529, EC 2.7.7.4). Catalysed by bifunctional enzyme CysN/CysC: cysC (AMED_2845); sulfate adenylyltransferase subunit 1: cysN (AMED_6660); sulfate adenylyltransferase subunit 2: cysD (AMED_2846), cysD (AMED_6659).
  L-Asparagine <=> L-Aspartate. ATP + L-Aspartate + L-Glutamine + H2O <=> AMP + Diphosphate + L-Asparagine + L-Glutamate (R00578, EC 6.3.5.4). Catalysed by asparagine synthase (glutamine-hydrolysing): asnB (AMED_0551), asnB (AMED_1891), asnB (AMED_2192), asnB (AMED_6923).
  Ethanol <=> Acetaldehyde. Ethanol + NADP+ <=> Acetaldehyde + NADPH + H+ (R00746, EC 1.1.1.2). Catalysed by alcohol dehydrogenase (NADP+): adh (AMED_0444), adh (AMED_3996).
  Ethanol <=> Acetaldehyde. Ethanol + NAD+ <=> Acetaldehyde + NADH + H+ (R00754, EC 1.1.1.1). Catalysed by alcohol dehydrogenase: adh (AMED_7375); alcohol dehydrogenase, propanol-preferring: adh (AMED_3450), adh (AMED_3504).
  5-Phosphoribosylamine <=> 5-Phospho-alpha-D-ribose 1-diphosphate. 5-Phosphoribosylamine + Diphosphate + L-Glutamate <=> L-Glutamine + 5-Phospho-alpha-D-ribose 1-diphosphate + H2O (R01072, EC 2.4.2.14). Catalysed by amidophosphoribosyltransferase: purF (AMED_4748), purF (AMED_9035).
  L-Leucine <=> 4-Methyl-2-oxopentanoate. L-Leucine + 2-Oxoglutarate <=> 4-Methyl-2-oxopentanoate + L-Glutamate (R01090, EC 2.6.1.42). Catalysed by branched-chain amino acid aminotransferase: ilvE.
  Butanoyl-CoA <=> Crotonoyl-CoA. Butanoyl-CoA + FAD <=> FADH2 + Crotonoyl-CoA (R01175, EC 1.3.3.6, 1.3.8.7). Catalysed by acyl-CoA oxidase: AMED_8080; acyl-CoA dehydrogenase: acd (AMED_1547), acd (AMED_2886), acd (AMED_3140), acd (AMED_7171), acd (AMED_7193), acd (AMED_7904), acd (AMED_8367), acd (AMED_8402).
  alpha-D-Glucose <=> beta-D-Glucose (R01602, EC 5.1.3.3). Catalysed by aldose 1-epimerase: galM (AMED_3363), galM (AMED_8434).
  beta-D-Glucose <=> beta-D-Glucose 6-phosphate. ATP + beta-D-Glucose <=> ADP + beta-D-Glucose 6-phosphate (R01600, EC 2.7.1.2). Catalysed by glucokinase: glk.
  beta-D-Glucose <=> beta-D-Glucose 6-phosphate. Polyphosphate + beta-D-Glucose <=> Polyphosphate + beta-D-Glucose 6-phosphate (R02187, EC 2.7.1.63). Catalysed by polyphosphate glucokinase: ppgK (AMED_2602).
  Apo-[acyl-carrier protein] <=> Acyl-carrier protein. CoA + Apo-[acyl-carrier protein] <=> Adenosine 3',5'-bisphosphate + Acyl-carrier protein (R01625, EC 2.7.8.7). Catalysed by holo-[acyl-carrier protein] synthase: acpS (AMED_3624).
  alpha-D-Glucose <=> alpha-D-Glucose 6-phosphate. ATP + alpha-D-Glucose <=> ADP + alpha-D-Glucose 6-phosphate (R01786, EC 2.7.1.2). Catalysed by glucokinase: glk.
  (S)-3-Hydroxybutanoyl-CoA <=> Acetoacetyl-CoA. (S)-3-Hydroxybutanoyl-CoA + NAD+ <=> Acetoacetyl-CoA + NADH + H+ (R01975, EC 1.1.1.35). Catalysed by 3-hydroxyacyl-CoA dehydrogenase / enoyl-CoA hydratase / 3-hydroxybutyryl-CoA epimerase: fadB (AMED_7893).
  alpha-D-Glucose <=> alpha-D-Glucose 6-phosphate. Polyphosphate + alpha-D-Glucose <=> Polyphosphate + alpha-D-Glucose 6-phosphate (R02189, EC 2.7.1.63). Catalysed by polyphosphate glucokinase: ppgK.
  N-Acetylornithine <=> N-Acetyl-L-glutamate 5-semialdehyde. N-Acetylornithine + 2-Oxoglutarate <=> N-Acetyl-L-glutamate 5-semialdehyde + L-Glutamate (R02283, EC 2.6.1.11). Catalysed by acetylornithine/N-succinyldiaminopimelate aminotransferase: argD (AMED_6041).
  Prunasin <=> Mandelonitrile. Prunasin + H2O <=> Mandelonitrile + D-Glucose (R02558, EC 3.2.1.21). Catalysed by beta-glucosidase: AMED_0939, AMED_1295, bglX, AMED_4002, AMED_4348, AMED_7267, AMED_7574, AMED_8614; beta-glucosidase: bglB.
  Long-chain alcohol <=> Wax ester. Long-chain acyl-CoA + Long-chain alcohol <=> CoA + Wax ester (R13459, EC 2.3.1.75). Catalysed by wax synthase / diacylglycerol O-acyltransferase: AMED_2314, AMED_2506, AMED_7862, AMED_7983.
  (R,R)-Butane-2,3-diol <=> (R)-Acetoin. (R,R)-Butane-2,3-diol + NAD+ <=> (R)-Acetoin + NADH + H+ (R02946, EC 1.1.1.4). Catalysed by (R,R)-butanediol dehydrogenase / meso-butanediol dehydrogenase / diacetyl reductase: AMED_7121.
  Prunasin <=> Amygdalin. Prunasin + D-Glucose <=> Amygdalin + H2O (R02985, EC 3.2.1.21). Catalysed by beta-glucosidase: AMED_0939, AMED_1295, bglX, AMED_4002, AMED_4348, AMED_7267, AMED_7574, AMED_8614; beta-glucosidase: bglB.
  (S)-3-Hydroxybutanoyl-CoA <=> Crotonoyl-CoA. (S)-3-Hydroxybutanoyl-CoA <=> Crotonoyl-CoA + H2O (R03026, EC 4.2.1.17). Catalysed by enoyl-CoA hydratase: paaG (AMED_0542), paaG (AMED_1614); 3-hydroxyacyl-CoA dehydrogenase / enoyl-CoA hydratase / 3-hydroxybutyryl-CoA epimerase: fadB.
  (S)-2-Methylbutanoyl-CoA <=> 2-Methylbut-2-enoyl-CoA. (S)-2-Methylbutanoyl-CoA + Acceptor <=> 2-Methylbut-2-enoyl-CoA + Reduced acceptor (R03172, EC 1.3.8.5, 1.3.8.7). Catalysed by acyl-CoA dehydrogenase: acd; short-chain 2-methylacyl-CoA dehydrogenase: AMED_7920.
  Links (S)-2-Methylbutanoyl-CoA and CoA. (S)-2-Methylbutanoyl-CoA + Enzyme N6-(dihydrolipoyl)lysine <=> CoA + [Dihydrolipoyllysine-residue (2-methylpropanoyl)transferase] S-(2-methylbutanoyl)dihydrolipoyllysine (R03174, EC 2.3.1.168). Catalysed by 2-oxoisovalerate dehydrogenase E2 component (dihydrolipoyl transacylase): pdhC (AMED_7569), pdhC (AMED_9218).
  5-Phosphoribosylamine <=> 5'-Phosphoribosylglycinamide. ATP + 5-Phosphoribosylamine + Glycine <=> ADP + Orthophosphate + 5'-Phosphoribosylglycinamide (R04144, EC 6.3.4.13). Catalysed by phosphoribosylamine---glycine ligase: purD (AMED_9086).
  5'-Phosphoribosylglycinamide <=> 5'-Phosphoribosyl-N-formylglycinamide. 10-Formyltetrahydrofolate + 5'-Phosphoribosylglycinamide <=> Tetrahydrofolate + 5'-Phosphoribosyl-N-formylglycinamide (R04325, EC 2.1.2.2). Catalysed by phosphoribosylglycinamide formyltransferase 1: purN (AMED_0806).
  5'-Phosphoribosyl-N-formylglycinamide <=> 2-(Formamido)-N1-(5'-phosphoribosyl)acetamidine. ATP + 5'-Phosphoribosyl-N-formylglycinamide + L-Glutamine + H2O <=> ADP + Orthophosphate + 2-(Formamido)-N1-(5'-phosphoribosyl)acetamidine + L-Glutamate (R04463, EC 6.3.5.3). Catalysed by phosphoribosylformylglycinamidine synthase subunit PurS: purL (AMED_9051); phosphoribosylformylglycinamidine synthase subunit PurQ / glutaminase: purL; phosphoribosylformylglycinamidine synthase subunit PurL: purL (AMED_9047).
  2-(Formamido)-N1-(5'-phosphoribosyl)acetamidine <=> Aminoimidazole ribotide. ATP + 2-(Formamido)-N1-(5'-phosphoribosyl)acetamidine <=> ADP + Orthophosphate + Aminoimidazole ribotide (R04208, EC 6.3.3.1). Catalysed by phosphoribosylformylglycinamidine cyclo-ligase: purM (AMED_9034).
  Aminoimidazole ribotide <=> 5-Carboxyamino-1-(5-phospho-D-ribosyl)imidazole. ATP + Aminoimidazole ribotide + HCO3- <=> ADP + Orthophosphate + 5-Carboxyamino-1-(5-phospho-D-ribosyl)imidazole (R07404, EC 6.3.4.18). Catalysed by 5-(carboxyamino)imidazole ribonucleotide synthase: purK (AMED_0992).
  5-Carboxyamino-1-(5-phospho-D-ribosyl)imidazole <=> 1-(5-Phospho-D-ribosyl)-5-amino-4-imidazolecarboxylate (R07405, EC 5.4.99.18). Catalysed by 5-(carboxyamino)imidazole ribonucleotide mutase: purE (AMED_0993).
  1-(5-Phospho-D-ribosyl)-5-amino-4-imidazolecarboxylate <=> 1-(5'-Phosphoribosyl)-5-amino-4-(N-succinocarboxamide)-imidazole. ATP + 1-(5-Phospho-D-ribosyl)-5-amino-4-imidazolecarboxylate + L-Aspartate <=> ADP + Orthophosphate + 1-(5'-Phosphoribosyl)-5-amino-4-(N-succinocarboxamide)-imidazole (R04591, EC 6.3.2.6). Catalysed by phosphoribosylaminoimidazole-succinocarboxamide synthase: purC (AMED_2184), purC (AMED_9060).
  1-(5'-Phosphoribosyl)-5-amino-4-(N-succinocarboxamide)-imidazole <=> 1-(5'-Phosphoribosyl)-5-amino-4-imidazolecarboxamide. 1-(5'-Phosphoribosyl)-5-amino-4-(N-succinocarboxamide)-imidazole <=> Fumarate + 1-(5'-Phosphoribosyl)-5-amino-4-imidazolecarboxamide (R04559, EC 4.3.2.2). Catalysed by adenylosuccinate lyase: purB (AMED_9067).
  1-(5'-Phosphoribosyl)-5-amino-4-imidazolecarboxamide <=> 1-(5'-Phosphoribosyl)-5-formamido-4-imidazolecarboxamide. 10-Formyltetrahydrofolate + 1-(5'-Phosphoribosyl)-5-amino-4-imidazolecarboxamide <=> Tetrahydrofolate + 1-(5'-Phosphoribosyl)-5-formamido-4-imidazolecarboxamide (R04560, EC 2.1.2.3). Catalysed by phosphoribosylaminoimidazolecarboxamide formyltransferase / IMP cyclohydrolase: purH.
  (2S,3S)-3-Hydroxy-2-methylbutanoyl-CoA <=> 2-Methylacetoacetyl-CoA. (2S,3S)-3-Hydroxy-2-methylbutanoyl-CoA + NAD+ <=> 2-Methylacetoacetyl-CoA + NADH + H+ (R04203, EC 1.1.1.35). Catalysed by 3-hydroxyacyl-CoA dehydrogenase / enoyl-CoA hydratase / 3-hydroxybutyryl-CoA epimerase: fadB.
  (2S,3S)-3-Hydroxy-2-methylbutanoyl-CoA <=> 2-Methylbut-2-enoyl-CoA. (2S,3S)-3-Hydroxy-2-methylbutanoyl-CoA <=> 2-Methylbut-2-enoyl-CoA + H2O (R04204, EC 4.2.1.17). Catalysed by enoyl-CoA hydratase: paaG; 3-hydroxyacyl-CoA dehydrogenase / enoyl-CoA hydratase / 3-hydroxybutyryl-CoA epimerase: fadB.
  2-Octaprenyl-6-methoxy-1,4-benzoquinone <=> 2-Octaprenyl-3-methyl-6-methoxy-1,4-benzoquinone. 2-Octaprenyl-6-methoxy-1,4-benzoquinone + S-Adenosyl-L-methionine <=> 2-Octaprenyl-3-methyl-6-methoxy-1,4-benzoquinone + S-Adenosyl-L-homocysteine (R04990). Catalysed by demethylmenaquinone methyltransferase / 2-methoxy-6-polyprenyl-1,4-benzoquinol methylase: ubiE.
  27-O-Demethyl-25-O-desacetylrifamycin SV <=> 27-O-Demethylrifamycin SV. Acetyl-CoA + 27-O-Demethyl-25-O-desacetylrifamycin SV <=> CoA + 27-O-Demethylrifamycin SV (R06997). Catalysed by acetyltransferase: AMED_0647.
  27-O-Demethylrifamycin SV <=> Rifamycin. S-Adenosyl-L-methionine + 27-O-Demethylrifamycin SV <=> S-Adenosyl-L-homocysteine + Rifamycin (R06998, EC 2.1.1.315). Catalysed by 27-O-demethylrifamycin SV methyltransferase: AMED_0650.
  Butanoyl-CoA <=> Crotonoyl-CoA. Butanoyl-CoA + NADP+ <=> Crotonoyl-CoA + NADPH + H+ (R09738, EC 1.3.1.86). Catalysed by crotonyl-CoA reductase: qor (AMED_1574).
  dTDP-6-deoxy-beta-L-talose <=> dTDP-L-rhamnose (R10279, EC 5.1.3.25). Catalysed by dTDP-L-rhamnose 4-epimerase: galE (AMED_5450), galE (AMED_8318).
  meso-2,3-Butanediol <=> (S)-Acetoin. meso-2,3-Butanediol + NAD+ <=> (S)-Acetoin + NADH + H+ (R10504, EC 1.1.1.-). Catalysed by (R,R)-butanediol dehydrogenase / meso-butanediol dehydrogenase / diacetyl reductase: AMED_7121.
  Very-long-chain acyl-CoA <=> Very-long-chain alpha-carboxyacyl-CoA. ATP + Very-long-chain acyl-CoA + HCO3- <=> ADP + Orthophosphate + Very-long-chain alpha-carboxyacyl-CoA (R13256, EC 6.4.1.-). Catalysed by acetyl-CoA/propionyl-CoA/long-chain acyl-CoA carboxylase, biotin carboxylase, biotin carboxyl carrier protein: AMED_0934; propionyl-CoA/long-chain acyl-CoA carboxylase carboxyl transferase subunit: AMED_0946; acyl-CoA carboxylase epsilon subunit: AMED_0945.
  Bilirubin <=> Biliverdin. Bilirubin + Oxidised coenzyme F420-(gamma-Glu)n <=> Biliverdin + Reduced coenzyme F420-(gamma-Glu)n (R12481, EC 1.3.98.-). Catalysed by F420H(2)-dependent biliverdin reductase: AMED_1497.
  Links Very-long-chain acyl-[acyl-carrier protein] and Very-long-chain trans-2-enoyl-[acyl-carrier protein]. Very-long-chain acyl-[acyl-carrier protein] + NAD+ <=> Very-long-chain trans-2-enoyl-[acyl-carrier protein] + NADH + H+ (R13265, EC 1.3.1.118). Catalysed by meromycolic acid enoyl-[acyl-carrier protein] reductase: AMED_4940.
  UDP-glucose <=> D-Glucose 1-phosphate. UTP + D-Glucose 1-phosphate <=> Diphosphate + UDP-glucose (R00289, EC 2.7.7.9). Catalysed by UTP--glucose-1-phosphate uridylyltransferase: galU (AMED_8311).
  UDP-glucose <=> Amylose. UDP-glucose + Amylose <=> UDP + Amylose (R00292, EC 2.4.1.11). Catalysed by glycogen synthase: AMED_1646.
  D-Fructose <=> D-Fructose 6-phosphate. ATP + D-Fructose <=> ADP + D-Fructose 6-phosphate (R00760, EC 2.7.1.4). Catalysed by fructokinase: scrK (AMED_8427).
  Sucrose <=> D-Fructose. Sucrose + H2O <=> D-Fructose + D-Glucose (R00801, EC 3.2.1.20). Catalysed by alpha-glucosidase: malZ (AMED_3189), malZ (AMED_6823), malZ (AMED_6920).
  UDP-glucose <=> alpha,alpha'-Trehalose 6-phosphate. UDP-glucose + alpha-D-Glucose 6-phosphate <=> UDP + alpha,alpha'-Trehalose 6-phosphate (R02737, EC 2.4.1.15). Catalysed by trehalose 6-phosphate synthase: otsA (AMED_8669).
  Links UDP-glucose and UDP-6-sulfoquinovose. UDP-glucose + Sulfite <=> UDP-6-sulfoquinovose + H2O (R05775, EC 3.13.1.1). Catalysed by UDP-sulfoquinovose synthase: qdb (AMED_4980).
  UDP-glucose <=> UDP-3-ketoglucose. UDP-glucose + NAD+ <=> UDP-3-ketoglucose + NADH + H+ (R06594, EC 1.1.1.-). Catalysed by oxidoreductase: rifL (AMED_0628).
  UDP-3-ketoglucose <=> UDP-kanosamine. UDP-3-ketoglucose + L-Glutamate <=> UDP-kanosamine + 2-Oxoglutarate (R06586, EC 2.6.1.-). Catalysed by 3-amino-5-hydroxybenzoate synthase: rifK.
  UDP-kanosamine <=> Kanosamine (R06587). Catalysed by AHBA synthesis associated protein: rifM (AMED_0629).
  (S)-3-Methyl-2-oxopentanoic acid + Enzyme N6-(lipoyl)lysine <=> [Dihydrolipoyllysine-residue (2-methylpropanoyl)transferase] S-(2-methylbutanoyl)dihydrolipoyllysine + CO2 (R04225, EC 1.2.4.4). Catalysed by 2-oxoisovalerate dehydrogenase E1 component subunit alpha: pdhA (AMED_7571), pdhA (AMED_9216); 2-oxoisovalerate dehydrogenase E1 component subunit beta: pdhB (AMED_7570), pdhB (AMED_9217); 2-oxoisovalerate dehydrogenase E1 component: bkdA (AMED_7122).
  Prephytoene diphosphate <=> all-trans-Phytoene + Diphosphate (R07270, EC 2.5.1.32). Catalysed by 15-cis-phytoene synthase: crtB.
  Enzyme N6-(dihydrolipoyl)lysine + NAD+ <=> Enzyme N6-(lipoyl)lysine + NADH + H+ (R07618, EC 1.8.1.4). Catalysed by dihydrolipoyl dehydrogenase: pdhD.
  Long-chain acyl-[acyl-carrier protein] + NAD+ <=> Long-chain trans-2-enoyl-[acyl-carrier protein] + NADH + H+ (R13261, EC 1.3.1.118). Catalysed by meromycolic acid enoyl-[acyl-carrier protein] reductase: AMED_4940.

Other genes on the map:
  nos (AMED_4154): nitric-oxide synthase [K00491; EC 1.14.14.47]
  AMED_5039: Lysine/ornithine N-monooxygenase [K10531; EC 1.14.13.195, 1.14.13.196]
  AMED_4482: type I polyketide synthase [K12437]
  AMED_6873: conserved hypothetical protein [K21160]
  AMED_6872: putative enediyne biosynthesis protein [K21161]
  AMED_6871: ASPIC/UnbV domain-containing protein [K21162]
  AMED_6870: conserved hypothetical protein [K21163]
  AMED_6869: cytochrome P450 [K21164]
  AMED_6868: conserved hypothetical protein [K21165]
  AMED_6867: putative oxidoreductase [K21166]
  AMED_6865: wyosine base formation [K21167]

Modules complete in this genome:
  Valine/isoleucine biosynthesis, pyruvate => valine / 2-oxobutanoate => isoleucine (M00019)
  C10-C20 isoprenoid biosynthesis, bacteria (M00364)
  C10-C20 isoprenoid biosynthesis, archaea (M00365)
  Histidine biosynthesis, PRPP => histidine (M00026)
  Glyoxylate cycle (M00012)
  Pantothenate biosynthesis, valine/L-aspartate => pantothenate (M00119)
  Threonine biosynthesis, aspartate => homoserine => threonine (M00018)
  Heme biosynthesis, plants and bacteria, glutamate => heme (M00121)
  C5 isoprenoid biosynthesis, non-mevalonate pathway (M00096)
  Lycopene biosynthesis, geranylgeranyl-PP => lycopene (M00097)
  Leucine biosynthesis, 2-oxoisovalerate => 2-oxoisocaproate (M00432)
  9-membered enediyne core biosynthesis, malonyl-CoA => 3-hydroxyhexadeca-4,6,8,10,12,14-hexaenoyl-ACP => 9-membered enediyne core (M00824)
  Siroheme biosynthesis, glutamyl-tRNA => siroheme (M00846)
  dTDP-L-Rha biosynthesis, Glc-1P => dTDP-L-Rha (M00793)
  Ornithine-ammonia cycle (M00978)
